Purine metabolism in Corynebacterium jeikeium
Subsystem of 38289.55 (emmamglass/PATHGENN), a genome-scale metabolic model of Corynebacterium jeikeium. It holds 79 reactions and 89 genes.
The model file names no subsystems; reactions are grouped by the subsystem or pathway that their identifiers have in BiGG, VMH, KEGG or MetaCyc, so a group may be only a fragment of its pathway.
Gene identifiers with a prefix, such as mta:Moth_1504, appear to be sequence matches in KEGG and can belong to other species.

1. Adp-Ribose Pyrophosphatase, EC 3.6.1.-, 3.6.1.13, 3.6.1.21
   ADPribose + H2O → ribose-5-phosphate + AMP + 2 H+  (cytosol)
   Genes: mta:Moth_1504 or nda:Ndas_4483 or ttc:FOKN1_0846

2. GTP diphosphohydrolase (diphosphate-forming), EC 3.6.1.19, 3.6.1.8
   H2O + GTP → GMP + PPi + 2 H+  (cytosol)
   Genes: cst:CLOST_0588 or coa:DR71_521 or coa:DR71_1665

3. 5'-AMP nucleotidase, EC 3.1.3.5
   H2O + GMP ⇌ Phosphate + Guanosine  (cytosol)
   Genes: bln:Blon_2163 or bana:BARAN1_0251

4. Guanosine ribohydrolase, EC 3.2.2.1
   Guanosine + H2O ⇌ Guanine + beta-D-Ribofuranose  (cytosol)
   Genes: sall:SAZ_36525 or coa:DR71_857

5. Diphosphate 5-Phospho-Alpha-D-Ribosyltransferase, EC 2.4.2.22, 2.4.2.7, 2.4.2.8
   PRPP + Guanine → PPi + H+ + GMP  (cytosol)
   Genes: coa:DR71_807 or pto:PTO0589 or clw:CLAC_05915 or syf:Synpcc7942_2454

6. Guanylate Kinase, EC 2.7.4.8
   ATP + H+ + GMP ⇌ ADP + GDP  (cytosol)
   Genes: coa:DR71_2173 or aac:Aaci_0066 or plak:A1s21155_03550

7. Deoxyguanosine:orthophosphate ribosyltransferase, EC 2.4.2.1, 2.4.2.4
   deoxyribose-1-phosphate + Guanine → Phosphate + Deoxyguanosine  (cytosol)
   Genes: coa:DR71_1649

8. dGTP triphosphohydrolase, EC 3.1.5.1
   H2O + dGTP ⇌ Deoxyguanosine + Triphosphate + H+  (cytosol)
   Genes: coa:DR71_408

9. ATP:deoxyguanosine 5'-phosphotransferase, EC 2.7.1.113
   ATP + Deoxyguanosine ⇌ ADP + H+ + dGMP  (cytosol)
   Genes: rter:IDM49_03820

10. 2'-Deoxyguanosine 5'-monophosphate phosphohydrolase, EC 3.1.3.5
   H2O + dGMP → Phosphate + Deoxyguanosine  (cytosol)
   Genes: bln:Blon_2163 or bana:BARAN1_0251

11. Dgmp Phosphotransferase, EC 2.7.4.12, 2.7.4.8
   ATP + H+ + dGMP ⇌ ADP + dGDP  (cytosol)
   Genes: coa:DR71_2173 or aac:Aaci_0066 or plak:A1s21155_03550

12. 2'-Deoxyguanosine 5'-diphosphate:oxidized-thioredoxin, EC 1.17.4.1
   GDP + trdrd ⇌ dGDP + H2O + trdox  (cytosol)
   Genes: jpo:G7058_09485 or coa:DR71_1651 or coa:DR71_1648 or pzi:CWO85_01355 or coa:DR71_718

13. Dgdp Phosphotransferase, EC 2.7.4.6
   ATP + dGDP ⇌ ADP + dGTP  (cytosol)
   Genes: clw:CLAC_03670

14. 2'-Deoxyguanosine 5'-triphosphate diphosphohydrolase, EC 3.6.1.-, 3.6.1.19
   dGTP + H2O → dGMP + PPi + 2 H+  (cytosol)
   Genes: cst:CLOST_0588 or coa:DR71_521 or coa:DR71_1665

15. dATP:pyruvate O2-phosphotransferase, EC 2.7.1.40
   Phosphoenolpyruvate + H+ + dGDP ⇌ Pyruvate + dGTP  (cytosol)
   Genes: clw:CLAC_07530 or coa:DR71_997

16. GTP:pyruvate 2-O-phosphotransferase, EC 2.7.1.40
   GDP + Phosphoenolpyruvate + H+ ⇌ Pyruvate + GTP  (cytosol)
   Genes: clw:CLAC_07530 or coa:DR71_997

17. dATP:pyruvate 2-O-phosphotransferase, EC 2.7.1.40
   Phosphoenolpyruvate + H+ + dADP ⇌ Pyruvate + dATP  (cytosol)
   Genes: clw:CLAC_07530 or coa:DR71_997

18. Dadp Phosphotransferase, EC 2.7.4.6
   ATP + dADP ⇌ dATP + ADP  (cytosol)
   Genes: clw:CLAC_03670

19. 2'-Deoxyadenosine 5'-diphosphate:oxidized-thioredoxin, EC 1.17.4.1
   ADP + trdrd ⇌ dADP + H2O + trdox  (cytosol)
   Genes: jpo:G7058_09485 or coa:DR71_1651 or coa:DR71_1648 or pzi:CWO85_01355 or coa:DR71_718

20. Atp:Damp Phosphotransferase, EC 2.7.4.11, 2.7.4.3
   ATP + H+ + dAMP ⇌ ADP + dADP  (cytosol)
   Genes: coa:DR71_1460

21. Purine Nucleoside Phosphorylase, EC 2.4.2.1, 2.4.2.15
   Guanine + Ribose 1-phosphate → Phosphate + Guanosine  (cytosol)
   Genes: coa:DR71_1649

22. Inosinase, EC 3.2.2.1, 3.2.2.2
   Inosine + H2O ⇌ HYXN + beta-D-Ribofuranose  (cytosol)
   Genes: sall:SAZ_36525 or coa:DR71_857

23. Hypoxanthine Phosphoribosyltransferase, EC 2.4.2.8
   PRPP + HYXN → PPi + H+ + IMP  (cytosol)
   Genes: coa:DR71_807

24. 5'-AMP nucleotidase, EC 3.1.3.5, 3.1.3.99
   H2O + IMP ⇌ Phosphate + Inosine  (cytosol)
   Genes: bln:Blon_2163 or bana:BARAN1_0251

25. Adenosine Deaminase, EC 3.5.4.4
   H2O + H+ + Adenosine ⇌ NH3 + Inosine  (cytosol)
   Genes: coa:DR71_1539

26. IMP dehydrogenase, EC 1.1.1.205
   H2O + NAD + IMP ⇌ NADH + H+ + XMP  (cytosol)
   Genes: coa:DR71_1511 or coa:DR71_450 or chh:A0O34_11235 or cau:Caur_0616 or coa:DR71_1510 or strr:EKD16_02730

27. Xanthosine 5'-Phosphate Phosphohydrolase, EC 3.1.3.5
   H2O + XMP → Phosphate + Xanthosine  (cytosol)
   Genes: bln:Blon_2163 or bana:BARAN1_0251

28. RXN0-363, EC 3.2.2.1, 3.2.2.8
   Xanthosine + H2O ⇌ D-Ribose + XAN  (cytosol)
   Genes: sall:SAZ_36525 or coa:DR71_857

29. Xmp:Pyrophosphate Phosphoribosyltransferase, EC 2.4.2.22, 2.4.2.8
   PRPP + XAN → PPi + H+ + XMP  (cytosol)
   Genes: coa:DR71_807 or pto:PTO0589

30. Gmp Synthetase, EC 6.3.4.1, 6.3.5.2
   ATP + NH3 + XMP → PPi + AMP + 3 H+ + GMP  (cytosol)
   Genes: coa:DR71_23 or coa:DR71_24 or coa:DR71_1513

31. GMP synthase, EC 6.3.5.2
   H2O + ATP + L-Glutamine + XMP → PPi + AMP + L-Glutamate + 3 H+ + GMP  (cytosol)
   Genes: coa:DR71_23 or coa:DR71_24 or coa:DR71_1513

32. Xanthosine:Orthophosphate Ribosyltransferase, EC 2.4.2.-, 2.4.2.1
   XAN + Ribose 1-phosphate → Phosphate + Xanthosine  (cytosol)
   Genes: coa:DR71_1649

33. ADENYLOSUCCINATE-SYNTHASE-RXN, EC 6.3.4.4
   GTP + L-Aspartate + IMP → Adenylosuccinate + Phosphate + GDP + 2 H+  (cytosol)
   Genes: coa:DR71_861

34. 6-N-(1,2-dicarboxyethyl)AMP AMP-lyase, EC 4.3.2.2
   Adenylosuccinate ⇌ AMP + Fumarate  (cytosol)
   Genes: coa:DR71_723

35. 6-N-(1,2-Dicarboxyethyl)Amp Amp-Lyase, EC 4.3.2.2
   SAICAR ⇌ Fumarate + AICAR  (cytosol)
   Genes: coa:DR71_723

36. 10-Formyltetrahydrofolate:5'-phosphoribosyl-5-amino-4-, EC 2.1.2.3
   10-Formyltetrahydrofolate + AICAR ⇌ FAICAR + Tetrahydrofolate  (cytosol)
   Genes: coa:DR71_1559

37. Phosphoribosylglycinamide Formyltransferase, EC 2.1.2.2
   10-Formyltetrahydrofolate + GAR ⇌ H+ + Tetrahydrofolate + N-Formyl-GAR  (cytosol)
   Genes: coa:DR71_856 or coa:DR71_1558

38. Phosphoribosylformylglycinamidine Synthase, EC 6.3.5.3
   H2O + ATP + L-Glutamine + N-Formyl-GAR → 5'-Phosphoribosylformylglycinamidine + ADP + Phosphate + L-Glutamate + H+  (cytosol)
   Genes: coa:DR71_1193

39. Phosphoribosylformylglycinamidine Cyclo-Ligase, EC 6.3.3.1
   ATP + 5'-Phosphoribosylformylglycinamidine ⇌ AIR + ADP + Phosphate + H+  (cytosol)
   Genes: coa:DR71_703

40. 5-Amino-1-(5-Phospho-D-Ribosyl)Imidazole:Carbon-Dioxide Ligase (Adp-Forming), EC 6.3.4.18
   ATP + H2CO3 + AIR → 5-phosphoribosyl-5-carboxyaminoimidazole + ADP + Phosphate + 2 H+  (cytosol)
   Genes: coa:DR71_614

41. IMP 1,2-hydrolase (decyclizing), EC 2.1.2.3, 3.5.4.10
   FAICAR → H2O + IMP  (cytosol)
   Genes: coa:DR71_1559

42. Inosine:Phosphate Alpha-D-Ribosyltransferase, EC 2.4.2.1, 2.4.2.15
   HYXN + Ribose 1-phosphate → Phosphate + Inosine  (cytosol)
   Genes: coa:DR71_1649

43. Deoxyinosine:orthophosphate ribosyltransferase, EC 2.4.2.1, 2.4.2.4
   HYXN + deoxyribose-1-phosphate → Deoxyinosine + Phosphate  (cytosol)
   Genes: coa:DR71_1649

44. Deoxyadenosine Aminohydrolase, EC 3.5.4.4
   H2O + H+ + Deoxyadenosine ⇌ NH3 + Deoxyinosine  (cytosol)
   Genes: coa:DR71_1539

45. N-Ribosyladenine Ribohydrolase, EC 3.2.2.1, 3.2.2.7
   Adenosine + H2O ⇌ Adenine + beta-D-Ribofuranose  (cytosol)
   Genes: sall:SAZ_36525 or coa:DR71_857

46. ADENPRIBOSYLTRAN-RXN, EC 2.4.2.7, 2.4.2.8
   PRPP + Adenine → PPi + AMP + H+  (cytosol)
   Genes: coa:DR71_807 or clw:CLAC_05915 or syf:Synpcc7942_2454

47. Purine Nucleoside Phosphorylase, EC 2.4.2.1
   Phosphate + Adenosine ⇌ Adenine + Ribose 1-phosphate  (cytosol)
   Genes: coa:DR71_1649

48. Deoxyadenosine:orthophosphate ribosyltransferase, EC 2.4.2.1
   Adenine + deoxyribose-1-phosphate → Phosphate + Deoxyadenosine  (cytosol)
   Genes: coa:DR71_1649

49. Amp Phosphoribohydrolase, EC 3.2.2.4
   H2O + AMP ⇌ alpha-D-Ribose 5-phosphate + Adenine  (cytosol)
   Genes: coa:DR71_1216

50. 3.6.4.9-RXN, EC 3.6.1.15, 3.6.1.3, 3.6.1.5
   H2O + ATP → ADP + Phosphate + H+  (cytosol)
   Genes: mauu:NCTC10437_04178 or bpb:bpr_III053 or aaxa:NCTC10138_00241 or dge:Dgeo_2575 or psl:Psta_3528 or cdz:CD31A_0053 or mana:MAMMFC1_02834 or coa:DR71_1219

51. Phosphoribosylaminoimidazole-Succinocarboxamide Synthetase, EC 6.3.2.6
   5'-Phosphoribosyl-4-carboxy-5-aminoimidazole + ATP + L-Aspartate → SAICAR + ADP + Phosphate + 2 H+  (cytosol)
   Genes: coa:DR71_713

52. Gtp Diphosphokinase, EC 2.7.6.5
   ATP + GTP ⇌ Guanosine 5'-triphosphate,3'-diphosphate + AMP + 2 H+  (cytosol)
   Genes: coa:DR71_2145 or csh:Closa_3848

53. Guanosine-5'-Triphosphate,3'-Diphosphate Pyrophosphatase, EC 3.6.1.11, 3.6.1.40
   H2O + Guanosine 5'-triphosphate,3'-diphosphate → Phosphate + H+ + Guanosine 3',5'-bis(diphosphate)  (cytosol)
   Genes: crd:CRES_1615 or clw:CLAC_01385 or coa:DR71_516

54. Guanosine-3',5'-bis(diphosphate) 3'-pyrophosphohydrolase, EC 3.1.7.2
   Guanosine 3',5'-bis(diphosphate) + H2O → GDP + PPi  (cytosol)
   Genes: coa:DR71_2145 or csh:Closa_3848

55. Sulfate Adenylyltransferase, EC 2.7.7.4
   PPi + APS → Sulfate + ATP  (cytosol)
   Genes: rpc:RPC_4017 or coa:DR71_849 or alus:STSP2_00020 or coa:DR71_848 or brad:BF49_4252 or sno:Snov_3279 or bbt:BBta_6984 or mes:Meso_0834

56. Adenylylsulfate Kinase, EC 2.7.1.25
   ATP + APS ⇌ ADP + 3-phosphoadenylylsulfate + H+  (cytosol)
   Genes: rpc:RPC_4017 or alus:STSP2_00020 or brad:BF49_4252 or sno:Snov_3279 or bbt:BBta_6984 or mes:Meso_0834

57. 5'-Nucleotidase, EC 3.1.3.5
   H2O + AMP → Phosphate + Adenosine  (cytosol)
   Genes: bln:Blon_2163 or bana:BARAN1_0251

58. 2'-Deoxyadenosine 5'-monophosphate phosphohydrolase, EC 3.1.3.5
   dAMP + H2O → Deoxyadenosine + Phosphate  (cytosol)
   Genes: bln:Blon_2163 or bana:BARAN1_0251

59. APS:ATP adenylyltransferase, EC 2.7.7.53
   ATP + APS → AppppA + Sulfate + H+  (cytosol)
   Genes: coa:DR71_2128 or mmal:CKJ54_13250

60. Bis(5'-Nucleosyl)-Tetraphosphatase (Symmetrical), EC 3.6.1.41
   H2O + AppppA ⇌ 2 ADP  (cytosol)
   Genes: bha:BH2845

61. P1,P4-Bis(5'-Adenosyl)-Tetraphosphate Adenylohydrolase, EC 3.6.1.17, 3.6.1.61
   H2O + AppppA ⇌ ATP + AMP + H+  (cytosol)
   Genes: tth:TT_C1859 or hha:Hhal_1059 or ruk:A4V00_00475

62. ADP:ATP adenylyltransferase, EC 2.7.7.53
   ATP + ADP → Phosphate + H+ + AppppA  (cytosol)
   Genes: coa:DR71_2128 or mmal:CKJ54_13250

63. Adenylate Cyclase, Nucleus, EC 4.6.1.1
   ATP → PPi + H+ + cAMP  (cytosol)
   Genes: fri:FraEuI1c_6737 or lch:Lcho_0045 or coa:DR71_1315 or ter:Tery_3412 or arp:NIES39_E02730 or lfs:HFV01_24045 or fre:Franean1_6440 or aba:Acid345_2395

64. Adenosine 3',5'-Phosphate 5'-Nucleotidohydrolase, Nucleus, EC 3.1.4.17, 3.1.4.53
   cAMP + H2O → AMP + H+  (cytosol)
   Genes: coa:DR71_789 or coa:DR71_786

65. Guanylate Cyclase, Nucleus, EC 4.6.1.1, 4.6.1.2
   GTP → cGMP + PPi + H+  (cytosol)
   Genes: fri:FraEuI1c_6737 or lch:Lcho_0045 or coa:DR71_1315 or ter:Tery_3412 or arp:NIES39_E02730 or lfs:HFV01_24045 or fre:Franean1_6440 or aba:Acid345_2395

66. 1-(5'-Phosphoribosyl)-5-Amino-4-Imidazolecarboxamide:Pyrophosphate Phosphoribosyltransferase, EC 2.4.2.7
   5-Amino-4-imidazolecarboxyamide + PRPP → AICAR + PPi + H+  (cytosol)
   Genes: clw:CLAC_05915 or syf:Synpcc7942_2454

67. ATP:IDP phosphotransferase, EC 2.7.4.6
   ATP + IDP ⇌ ADP + ITP  (cytosol)
   Genes: clw:CLAC_03670

68. Inosine 5'-triphosphate pyrophosphohydrolase, EC 3.6.1.-, 3.6.1.19, 3.6.1.8
   ITP + H2O → IMP + PPi + 2 H+  (cytosol)
   Genes: cst:CLOST_0588 or coa:DR71_521 or coa:DR71_1665

69. ATP:ADP phosphatransferase
   →
   Genes: clw:CLAC_03670 Closed in the default model.

70. Gdp Phosphotransferase, EC 2.7.4.6
   ATP + GDP ⇌ ADP + GTP  (cytosol)
   Genes: clw:CLAC_03670

71. Atp:Didp Phosphotransferase, EC 2.7.4.6
   dIDP + ATP ⇌ dITP + ADP  (cytosol)
   Genes: clw:CLAC_03670

72. 2'-Deoxyinosine-5'-triphosphate pyrophosphohydrolase, EC 3.6.1.-, 3.6.1.19
   dITP + H2O → dIMP + PPi + 2 H+  (cytosol)
   Genes: cst:CLOST_0588 or coa:DR71_521 or coa:DR71_1665

73. 5-carboxyamino-1-(5-phospho-D-ribosyl)imidazole carboxymutase, EC 5.4.99.18
   5'-Phosphoribosyl-4-carboxy-5-aminoimidazole → 5-phosphoribosyl-5-carboxyaminoimidazole + H+  (cytosol)
   Genes: clw:CLAC_09545

74. Glutamine Ribosylpyrophosphate 5-Phosphate Amidotransferase, EC 2.4.2.14
   H2O + L-Glutamine + PRPP → PPi + L-Glutamate + H+ + 5-Phosphoribosylamine  (cytosol)
   Genes: coa:DR71_704

75. Phosphoribosylglycinamide Synthetase, EC 6.3.4.13
   Glycine + 5-Phosphoribosylamine + ATP → GAR + ADP + Phosphate + H+  (cytosol)
   Genes: coa:DR71_742

76. P1,P4-Bis(5'-nucleosyl)-tetraphosphate nucleotidohydrolase, EC 3.6.1.17
   XppppX + H2O → H+ + XMP + XTP  (cytosol)
   Genes: tth:TT_C1859 or hha:Hhal_1059 or ruk:A4V00_00475

77. XTP pyrophosphohydrolase, EC 3.6.1.-, 3.6.1.19, 3.6.1.66
   XTP + H2O → XMP + PPi + 2 H+  (cytosol)
   Genes: cst:CLOST_0588 or coa:DR71_521 or coa:DR71_1665

78. Bis(5'-Nucleosyl)-Tetraphosphatase (Asymmetrical), EC 3.6.1.17
   GppppG + H2O → GTP + H+ + GMP  (cytosol)
   Genes: tth:TT_C1859 or hha:Hhal_1059 or ruk:A4V00_00475

79. Adenylokinase, EC 2.7.4.3
   ATP + AMP + H+ ⇌ 2 ADP  (cytosol)
   Genes: coa:DR71_1460